Cysteine and methionine metabolism in Serratia liquefaciens
Subsystem of Serratia_liquefaciens_S45_bc45_testmultiplegenomes (TheMEMOLab/SalmonMicrobialGenomeAtlas_SMGA), a genome-scale metabolic model of Serratia liquefaciens. It holds 31 reactions and 36 genes.
The model file names no subsystems; reactions are grouped by the subsystem or pathway that their identifiers have in BiGG, VMH, KEGG or MetaCyc, so a group may be only a fragment of its pathway.

- Acetyl-CoA + L-Serine -> CoA + O-Acetyl-L-serine in the cytosol. acetyl CoA L serine O acetyltransferase (EC 2.3.1.30), encoded by Serratia_liquefaciens_S45_bc45__testmultiplegenomes.RAST.CDS.2038.
- O-Acetyl-L-serine + Hydrogen sulfide -> Acetate + L-Cysteine in the cytosol. O3 acetyl L serine hydrogen sulfide 2 amino 2 carboxyethyltransferase (EC 2.5.1.47, 2.5.1.65), encoded by Serratia_liquefaciens_S45_bc45__testmultiplegenomes.RAST.CDS.3388 or Serratia_liquefaciens_S45_bc45__testmultiplegenomes.RAST.CDS.3397.
- O-Acetyl-L-serine + Thiosulfate <-> H+ + Acetate + S-Sulfo-L-cysteine in the cytosol. O3 Acetyl L serine acetate lyase adding hydrogen sulfide (EC 2.5.1.47, 2.5.1.48), encoded by Serratia_liquefaciens_S45_bc45__testmultiplegenomes.RAST.CDS.3388.
- L-Cysteine + O Acetyl L homoserine <-> H+ + Acetate + L-Cystathionine in the cytosol. O Acetyl L homoserine succinate lyase adding cysteine (EC 2.5.1.48), encoded by Serratia_liquefaciens_S45_bc45__testmultiplegenomes.RAST.CDS.2069.
- L-Cysteine + O Acetyl L homoserine <-> H+ + Acetate + L-Cystathionine in the cytosol. RXN 721d, encoded by Serratia_liquefaciens_S45_bc45__testmultiplegenomes.RAST.CDS.2069.
- L-Cysteine + O-Succinyl-L-homoserine <-> H+ + Succinate + L-Cystathionine in the cytosol. O Succinyl L homoserine succinate lyase adding cysteine (EC 2.5.1.48, 4.2.99.9), encoded by Serratia_liquefaciens_S45_bc45__testmultiplegenomes.RAST.CDS.2069.
- H2O + L-Cysteine -> H+ + Ammonium + Pyruvate + Hydrogen sulfide in the cytosol. L Cysteine hydrogen sulfide lyase deaminating pyruvate forming (EC 4.1.99.1, 4.4.1.1, 4.4.1.28), encoded by Serratia_liquefaciens_S45_bc45__testmultiplegenomes.RAST.CDS.151.
- H2O + D-Cysteine <-> H+ + Ammonium + Pyruvate + Hydrogen sulfide in the cytosol. D cysteine sulfide lyase deaminating pyruvate forming (EC 4.4.1.15), encoded by Serratia_liquefaciens_S45_bc45__testmultiplegenomes.RAST.CDS.4058.
- Hydrogen sulfide + O-Succinyl-L-homoserine -> L-Homocysteine + Succinate in the cytosol. O4 succinyl L homoserine hydrogen sulfide S 3 amino 3 carboxypropyltransferase (EC 2.5.1.-, 2.5.1.48), encoded by Serratia_liquefaciens_S45_bc45__testmultiplegenomes.RAST.CDS.2069.
- H2O + S-Adenosyl-L-homocysteine <-> Adenosine + L-Homocysteine in the cytosol. S Adenosyl L homocysteine hydrolase (EC 3.3.1.1), encoded by Serratia_liquefaciens_S45_bc45__testmultiplegenomes.RAST.CDS.482.
- S-Adenosyl-L-methionine + L-Homocysteine -> H+ + L-Methionine + S-Adenosyl-L-homocysteine in the cytosol. S Adenosyl L methionine L homocysteine S methyltransferase (EC 2.1.1.10), encoded by Serratia_liquefaciens_S45_bc45__testmultiplegenomes.RAST.CDS.3368 or Serratia_liquefaciens_S45_bc45__testmultiplegenomes.RAST.CDS.3367.
- H2O + S-Adenosyl-L-homocysteine <-> Adenine + S-Ribosyl-L-homocysteine in the cytosol. S Adenosyl L homocysteine homocysteinylribohydrolase (EC 3.2.2.9), encoded by Serratia_liquefaciens_S45_bc45__testmultiplegenomes.RAST.CDS.140 or Serratia_liquefaciens_S45_bc45__testmultiplegenomes.RAST.CDS.1117.
- H2O + 5-Methylthioadenosine <-> Adenine + 5-Methylthio-D-ribose in the cytosol. Methylthioadenosine methylthioribohydrolase (EC 3.2.2.16, 3.2.2.9), encoded by (Serratia_liquefaciens_S45_bc45__testmultiplegenomes.RAST.CDS.140 or Serratia_liquefaciens_S45_bc45__testmultiplegenomes.RAST.CDS.1117) and (Serratia_liquefaciens_S45_bc45__testmultiplegenomes.RAST.CDS.1117 or Serratia_liquefaciens_S45_bc45__testmultiplegenomes.RAST.CDS.140).
- ATP + 5-Methylthio-D-ribose -> H+ + ADP + 5-Methylthio-5-deoxy-D-ribose 1-phosphate in the cytosol. ATP S5 methyl 5 thio D ribose 1 phosphotransferase (EC 2.7.1.100), encoded by Serratia_liquefaciens_S45_bc45__testmultiplegenomes.RAST.CDS.969.
- 5-Methylthio-5-deoxy-D-ribose 1-phosphate <-> 5-Methylthio-5-deoxy-D-ribulose 1-phosphate in the cytosol. 5 Methylthio 5 deoxy D ribose 1 phosphate ketol isomerase (EC 5.3.1.23), encoded by Serratia_liquefaciens_S45_bc45__testmultiplegenomes.RAST.CDS.970.
- 5-Methylthio-5-deoxy-D-ribulose 1-phosphate -> H2O + 2,3-diketo-5-methylthio-1-phosphopentane in the cytosol. S methyl 5 thio D ribulose 1 phosphate hydro lyase (EC 4.2.1.109), encoded by Serratia_liquefaciens_S45_bc45__testmultiplegenomes.RAST.CDS.973.
- 2,3-diketo-5-methylthio-1-phosphopentane <-> 2-Hydroxy-3-keto-5-methylthiopentenyl-1-phosphate in the cytosol. 2 3 diketo 5 methylthiopentyl 1 phosphate keto enol isomerase (EC 3.1.3.77, 5.3.2.5), encoded by Serratia_liquefaciens_S45_bc45__testmultiplegenomes.RAST.CDS.972.
- H2O + 2-Hydroxy-3-keto-5-methylthiopentenyl-1-phosphate -> Phosphate + 1,2-Dihydroxy-5-(methylthio)pent-1-en-3-one in the cytosol. 2 hydroxy 5 methylthio 3 oxopent 1 enyl phosphate phosphohydrolase (EC 3.1.3.77, 3.1.3.87), encoded by Serratia_liquefaciens_S45_bc45__testmultiplegenomes.RAST.CDS.972.
- O2 + 1,2-Dihydroxy-5-(methylthio)pent-1-en-3-one -> 2 H+ + Formate + 2-keto-4-methylthiobutyrate in the cytosol. 1 2 dihydroxy 5 methylthiopent 1 en 3 one oxygen oxidoreductase formate forming (EC 1.13.11.54), encoded by Serratia_liquefaciens_S45_bc45__testmultiplegenomes.RAST.CDS.971.
- L-Glutamate + 2-keto-4-methylthiobutyrate <-> 2-Oxoglutarate + L-Methionine in the cytosol. R07396 (EC 2.6.1.5, 2.6.1.57), encoded by Serratia_liquefaciens_S45_bc45__testmultiplegenomes.RAST.CDS.974.
- 2-Oxoglutarate + L-Cysteine <-> L-Glutamate + Mercaptopyruvate in the cytosol. L Cysteine 2 oxoglutarate aminotransferase (EC 2.6.1.1, 2.6.1.3), encoded by Serratia_liquefaciens_S45_bc45__testmultiplegenomes.RAST.CDS.5085 or Serratia_liquefaciens_S45_bc45__testmultiplegenomes.RAST.CDS.3925 or Serratia_liquefaciens_S45_bc45__testmultiplegenomes.RAST.CDS.5496 or Serratia_liquefaciens_S45_bc45__testmultiplegenomes.RAST.CDS.3512 or Serratia_liquefaciens_S45_bc45__testmultiplegenomes.RAST.CDS.3504 or Serratia_liquefaciens_S45_bc45__testmultiplegenomes.RAST.CDS.453 or Serratia_liquefaciens_S45_bc45__testmultiplegenomes.RAST.CDS.3098.
- ATP + H2O + L-Methionine -> H+ + Phosphate + Diphosphate + S-Adenosyl-L-methionine in the cytosol. ATP L methionine S adenosyltransferase (EC 2.5.1.6), encoded by Serratia_liquefaciens_S45_bc45__testmultiplegenomes.RAST.CDS.2813.
- H+ + S-Adenosyl-L-methionine -> CO2 + S-Adenosylmethioninamine in the cytosol. S adenosyl L methionine carboxy lyase 5 deoxy 5 adenosyl3 aminopropylmethylsulfonium forming (EC 4.1.1.50), encoded by Serratia_liquefaciens_S45_bc45__testmultiplegenomes.RAST.CDS.2783.
- S-Adenosylmethioninamine + Putrescine -> H+ + 5-Methylthioadenosine + Spermidine in the cytosol. S adenosylmethioninamine putrescine 3 aminopropyltransferase (EC 2.5.1.16), encoded by Serratia_liquefaciens_S45_bc45__testmultiplegenomes.RAST.CDS.2784 or Serratia_liquefaciens_S45_bc45__testmultiplegenomes.RAST.CDS.4691.
- H2O + L-Methionine <-> Ammonium + 2-Oxobutanoate + Methanethiol in the cytosol. L methionine methanethiol lyase deaminating2 oxobutanoate forming (EC 4.4.1.11), encoded by Serratia_liquefaciens_S45_bc45__testmultiplegenomes.RAST.CDS.1104.
- L-Homocysteine + 5-Methyltetrahydrofolate <-> L-Methionine + 5,6,7,8-Tetrahydrofolate in the cytosol. 5 Methyltetrahydrofolate L homocysteine S methyltransferase (EC 2.1.1.13), encoded by Serratia_liquefaciens_S45_bc45__testmultiplegenomes.RAST.CDS.2361 or Serratia_liquefaciens_S45_bc45__testmultiplegenomes.RAST.CDS.2362.
- L-Homocysteine + 5mthglu <-> L-Methionine + thglu in the cytosol. 5 Methyltetrahydropteroyltri L glutamate L homocysteine S methyltransferase (EC 2.1.1.14), encoded by Serratia_liquefaciens_S45_bc45__testmultiplegenomes.RAST.CDS.3825 or Serratia_liquefaciens_S45_bc45__testmultiplegenomes.RAST.CDS.1668.
- H2O + L-Methionine + Oxidized thioredoxin <-> Reduced thioredoxin + L-Methionine Sulfoxide in the cytosol. L methionine oxidized thioredoxin S oxidoreductase (EC 1.8.4.13, 1.8.4.14), encoded by Serratia_liquefaciens_S45_bc45__testmultiplegenomes.RAST.CDS.1528 or Serratia_liquefaciens_S45_bc45__testmultiplegenomes.RAST.CDS.5002.
- H2O + 2,3-diketo-5-methylthio-1-phosphopentane -> Phosphate + 1,2-Dihydroxy-5-(methylthio)pent-1-en-3-one in the cytosol. 5 methylthio 2 3 dioxopentyl phosphate phosphohydrolase isomerizing (EC 3.1.3.77), encoded by Serratia_liquefaciens_S45_bc45__testmultiplegenomes.RAST.CDS.972.
- Succinyl-CoA + L-Homoserine -> CoA + O-Succinyl-L-homoserine in the cytosol. Succinyl CoA L homoserine O succinyltransferase (EC 2.3.1.46), encoded by Serratia_liquefaciens_S45_bc45__testmultiplegenomes.RAST.CDS.2351.
- H2O + O-Succinyl-L-homoserine -> H+ + Ammonium + Succinate + 2-Oxobutanoate in the cytosol. O Succinyl L homoserine succinate lyase deaminating 2 oxobutanoate forming (EC 2.5.1.48, 4.3.1.-), encoded by Serratia_liquefaciens_S45_bc45__testmultiplegenomes.RAST.CDS.2069.

Genes: Serratia_liquefaciens_S45_bc45__testmultiplegenomes.RAST.CDS.2813, Serratia_liquefaciens_S45_bc45__testmultiplegenomes.RAST.CDS.2783, Serratia_liquefaciens_S45_bc45__testmultiplegenomes.RAST.CDS.482, Serratia_liquefaciens_S45_bc45__testmultiplegenomes.RAST.CDS.140, Serratia_liquefaciens_S45_bc45__testmultiplegenomes.RAST.CDS.1117, Serratia_liquefaciens_S45_bc45__testmultiplegenomes.RAST.CDS.2038, Serratia_liquefaciens_S45_bc45__testmultiplegenomes.RAST.CDS.3368, Serratia_liquefaciens_S45_bc45__testmultiplegenomes.RAST.CDS.3367, Serratia_liquefaciens_S45_bc45__testmultiplegenomes.RAST.CDS.1104, Serratia_liquefaciens_S45_bc45__testmultiplegenomes.RAST.CDS.151, Serratia_liquefaciens_S45_bc45__testmultiplegenomes.RAST.CDS.5085, Serratia_liquefaciens_S45_bc45__testmultiplegenomes.RAST.CDS.3925, Serratia_liquefaciens_S45_bc45__testmultiplegenomes.RAST.CDS.5496, Serratia_liquefaciens_S45_bc45__testmultiplegenomes.RAST.CDS.3512, Serratia_liquefaciens_S45_bc45__testmultiplegenomes.RAST.CDS.3504, Serratia_liquefaciens_S45_bc45__testmultiplegenomes.RAST.CDS.453, Serratia_liquefaciens_S45_bc45__testmultiplegenomes.RAST.CDS.3098, Serratia_liquefaciens_S45_bc45__testmultiplegenomes.RAST.CDS.3388, Serratia_liquefaciens_S45_bc45__testmultiplegenomes.RAST.CDS.3397, Serratia_liquefaciens_S45_bc45__testmultiplegenomes.RAST.CDS.2361, Serratia_liquefaciens_S45_bc45__testmultiplegenomes.RAST.CDS.2362, Serratia_liquefaciens_S45_bc45__testmultiplegenomes.RAST.CDS.2069, Serratia_liquefaciens_S45_bc45__testmultiplegenomes.RAST.CDS.2351, Serratia_liquefaciens_S45_bc45__testmultiplegenomes.RAST.CDS.4058, Serratia_liquefaciens_S45_bc45__testmultiplegenomes.RAST.CDS.2784, Serratia_liquefaciens_S45_bc45__testmultiplegenomes.RAST.CDS.4691, Serratia_liquefaciens_S45_bc45__testmultiplegenomes.RAST.CDS.969, Serratia_liquefaciens_S45_bc45__testmultiplegenomes.RAST.CDS.3825, Serratia_liquefaciens_S45_bc45__testmultiplegenomes.RAST.CDS.1668, Serratia_liquefaciens_S45_bc45__testmultiplegenomes.RAST.CDS.970, Serratia_liquefaciens_S45_bc45__testmultiplegenomes.RAST.CDS.971, Serratia_liquefaciens_S45_bc45__testmultiplegenomes.RAST.CDS.973, Serratia_liquefaciens_S45_bc45__testmultiplegenomes.RAST.CDS.972, Serratia_liquefaciens_S45_bc45__testmultiplegenomes.RAST.CDS.974, Serratia_liquefaciens_S45_bc45__testmultiplegenomes.RAST.CDS.1528, Serratia_liquefaciens_S45_bc45__testmultiplegenomes.RAST.CDS.5002